created_PA14 (Linelili/Creation_Pipeline): Purine metabolism
Organism: Pseudomonas aeruginosa UCBPP-PA14
62 reactions and 45 genes.

- H2O + GTP ⇌ H+ + Guanosine + Triphosphate in the cytosol. Nucleoside triphosphate tripolyhydrolase (EC 3.1.3.5), encoded by PA14_49840 or PA14_24730.
- H2O + dGTP ⇌ H+ + Deoxyguanosine + Triphosphate in the cytosol. dGTPase (EC 3.1.5.1), encoded by PA14_49840 or PA14_24730.
- ADP + trdrd → H2O + dADP + trdox in the cytosol. ribonucleoside-diphosphate reductase (ADP) (EC 1.17.4.1), encoded by PA14_49460 and PA14_49470.
- ATP + dAMP ⇌ ADP + dADP in the cytosol. deoxyadenylate kinase (EC 2.7.4.11, 2.7.4.3), encoded by PA14_16700. *JAB 02/18/14 - Transposon insertion for this gene is at very tail end of sequence, likely not disabling gene (is predicted essential in other species), adding gene to essential gene list
- ATP + dADP ⇌ ADP + dATP in the cytosol. nucleoside-diphosphate kinase (ATP:dADP) (EC 2.7.4.6), encoded by PA14_14820.
- GDP + trdrd → H2O + dGDP + trdox in the cytosol. ribonucleoside-diphosphate reductase (GDP) (EC 1.17.4.1), encoded by PA14_49460 and PA14_49470.
- ATP + dGDP ⇌ ADP + dGTP in the cytosol. nucleoside-diphosphate kinase (ATP:dGDP) (EC 2.7.4.6), encoded by PA14_14820.
- ATP + dGMP ⇌ ADP + dGDP in the cytosol. deoxyguanylate kinase (dGMP:ATP) (EC 2.7.4.12, 2.7.4.8), encoded by PA14_70440.
- H2O + H+ + Guanine → NH3 + XAN in the cytosol. guanine deaminase (EC 3.5.4.3), encoded by PA14_44770 or PA14_01660.
- H2O + NAD + HYXN ⇌ NADH + H+ + XAN in the cytosol. xanthine dehydrogenase (EC 1.17.1.4, 1.1.1.204), encoded by PA14_44740 and PA14_44710 and PA14_44760. *JAB 06/25/14 - matches MetaCyc cofactor usage, changed GPR to and relationship and added PA1522 (xdhC)
- H2O + NAD + XAN → NADH + H+ + Urate in the cytosol. xanthine dehydrogenase (EC 1.17.1.4, 1.1.1.204), encoded by PA14_44740 and PA14_44710 and PA14_44760. *JAB 06/25/14 - matches MetaCyc cofactor usage, changed GPR to and relationship and added PA1522 (xdhC)
- 2 H2O + O2 + Urate → CO2 + H2O2 + Allantoin in the cytosol. uricase (EC 1.7.3.3), encoded by PA14_34050. *ASB 03/24/14 - This is a multistep reaction, part of which is spontaneous. How to determine EC number?
- H2O + Allantoin ⇌ H+ + Allantoate in the cytosol. allantoinase (EC 3.5.2.5), no gene assigned.
- H2O + Allantoate ⇌ Urea + Ureidoglycolate in the cytosol. allantoicase (EC 3.5.3.4), encoded by PA14_44850.
- H2O + 2 H+ + Ureidoglycolate → CO2 + 2 NH3 + Glyoxalate in the cytosol. Ureidoglycolate hydrolase (EC 3.5.3.19), encoded by PA14_44860.
- H2O [cytosol] + ATP [cytosol] + H+ [cytosol] + K+ [extracellular] ⇌ ADP [cytosol] + Phosphate [cytosol] + 2 H+ [extracellular] + K+ [cytosol]. H+/K+-exchanging ATPase, encoded by PA14_43380 or PA14_43370 or PA14_43400. *ASB 03/25/14 - tentative subsystem assigment
- ATP → PPi + cAMP in the cytosol. adenylate cyclase (EC 4.6.1.1), encoded by PA14_36345 or PA14_69610 or PA14_22620.
- H2O + AppppA → 2 ADP in the cytosol. Ap4A hydrolase, reversible (EC 3.6.1.41), encoded by PA14_07700.
- ATP + GTP ⇌ AMP + Guanosine 5'-triphosphate,3'-diphosphate in the cytosol. GTP diphosphokinase (EC 2.7.6.5), encoded by PA14_52180.
- ATP + trdrd → H2O + dATP + trdox in the cytosol. ribonucleoside-triphosphate reductase (ATP) (EC 1.17.4.2), encoded by PA14_39690.
- CTP + trdrd → H2O + dCTP + trdox in the cytosol. ribonucleoside-triphosphate reductase (CTP) (EC 1.17.4.2), encoded by PA14_39690.
- GTP + trdrd → H2O + dGTP + trdox in the cytosol. ribonucleoside-triphosphate reductase (GTP) (EC 1.17.4.2), encoded by PA14_39690.
- UTP + trdrd → H2O + dUTP + trdox in the cytosol. ribonucleoside-triphosphate reductase (UTP) (EC 1.17.4.2), encoded by PA14_39690.
- H2O + AMP → Phosphate + H+ + Adenosine in the cytosol. 5'-nucleotidase (AMP) (EC 3.1.3.5), encoded by PA14_17450.
- H2O + Adenosine ⇌ D-Ribose + Adenine in the cytosol. purine nucleosidase (adenosine) (EC 3.2.2.1, 3.2.2.7, 3.2.2.8), encoded by PA14_01760.
- H2O + Inosine ⇌ D-Ribose + HYXN in the cytosol. purine nucleosidase (inosine) (EC 3.2.2.1, 3.2.2.2, 3.2.2.8), encoded by PA14_01760.
- PRPP + HYXN → PPi + IMP in the cytosol. hypoxanthine phosphoribosyltransferase (Hypoxanthine) (EC 2.4.2.8), encoded by PA14_61460. *JAB 01/31/14 - switched reaction directionality syntax, function still matches SEED/MetaCyc
- H2O + NAD + IMP ⇌ NADH + H+ + XMP in the cytosol. IMP dehydrogenase (EC 1.1.1.205), encoded by PA14_15310.
- H2O + XMP → Phosphate + H+ + Xanthosine in the cytosol. 5'-nucleotidase (XMP) (EC 3.1.3.5), encoded by PA14_17450.
- H2O + ATP + L-Glutamine + XMP → PPi + AMP + L-Glutamate + H+ + GMP in the cytosol. GMP synthase (glutamine-hydrolysing) (EC 6.3.5.2), encoded by PA14_15340. *JAB 09/02/14 - switched from glutamine metabolism to purine metabolism; JAB 02/19/14 - PA1742 removed to make PA3769 essential gene (correct IV), PA1742 (pauD) is shortened section only performing one function of PA3769 (guaA)
- H2O + GMP → Phosphate + H+ + Guanosine in the cytosol. 5'-nucleotidase (GMP) (EC 3.1.3.5), encoded by PA14_17450.
- ATP + GMP ⇌ ADP + GDP in the cytosol. guanylate kinase (GMP:ATP) (EC 2.7.4.8), encoded by PA14_70440.
- H2O + IMP → Phosphate + H+ + Inosine in the cytosol. 5'-nucleotidase (IMP) (EC 3.1.3.5), encoded by PA14_17450.
- H2O + IMP ⇌ FAICAR in the cytosol. IMP cyclohydrolase (EC 3.5.4.10), encoded by PA14_64200. *JAB 02/18/14 - PA4854 essential during in vivo infection, auxotrophic on minimal media (so reaction essentiality in LB is not terribly wrong)
- 10-Formyltetrahydrofolate + AICAR ⇌ Tetrahydrofolate + FAICAR in the cytosol. phosphoribosylaminoimidazolecarboxamide formyltransferase (EC 2.1.2.3), encoded by PA14_64200. *JAB 02/18/14 - PA4854 essential during in vivo infection, auxotrophic on minimal media (so reaction essentiality in LB is not terribly wrong)
- GTP + L-Aspartate + IMP → Phosphate + GDP + 2 H+ + Adenylosuccinate in the cytosol. adenylosuccinate synthetase (EC 6.3.4.4), encoded by PA14_65230. *JAB 02/18/14 - PA4938 added to essential genes list after determining PGD error in listing transposon mutant
- Adenylosuccinate ⇌ AMP + Fumarate in the cytosol. adenylsuccinate lyase (EC 4.3.2.2), encoded by PA14_30110. *JAB 02/18/14 - PA3516 and PA1517 both are potential adenylosuccinate lyases, but PA2629 is predicted essential in Manoil library and likely the main driver of this reaction
- SAICAR ⇌ Fumarate + AICAR in the cytosol. adenylosuccinate lyase (EC 4.3.2.2), encoded by PA14_30110. *JAB 02/18/14 - PA3516 and PA1517 both are potential adenylosuccinate lyases, but PA2629 is predicted essential in Manoil library and likely the main driver of this reaction
- H2O + H+ + Adenine → NH3 + HYXN in the cytosol. adenine deaminase (EC 3.5.4.2), encoded by PA14_01830.
- PRPP + Adenine → PPi + AMP in the cytosol. adenine phosphoribosyltransferase (EC 2.4.2.7, 2.4.2.8), encoded by PA14_44500. *JAB 01/28/14 - reaction just written backwards according to MetaCyc, switched (?)
- H2O + AMP ⇌ ribose-5-phosphate + Adenine in the cytosol. AMP nucleosidase (EC 3.2.2.4), encoded by PA14_12490.
- H2O + H+ + Adenosine → NH3 + Inosine in the cytosol. Adenosine deaminase (EC 3.5.4.4), encoded by PA14_01830.
- ATP + Adenosine ⇌ ADP + AMP in the cytosol. adenosine kinase (EC 2.7.1.20, 2.7.1.74), encoded by PA14_39280.
- H2O + dAMP → Phosphate + H+ + Deoxyadenosine in the cytosol. 5'-nucleotidase (dAMP) (EC 3.1.3.5), encoded by PA14_17450.
- H2O + H+ + Deoxyadenosine → NH3 + Deoxyinosine in the cytosol. Deoxyadenosine deaminase (EC 3.5.4.4), encoded by PA14_01830.
- H2O + dGMP → Phosphate + H+ + Deoxyguanosine in the cytosol. 5'-nucleotidase (dGMP) (EC 3.1.3.5), encoded by PA14_17450.
- AMP + ITP ⇌ ADP + IDP in the cytosol. adentylate kinase (ITP) (EC 2.7.4.3), encoded by PA14_16700.
- ATP + AMP ⇌ 2 ADP in the cytosol. adenylate kinase (EC 2.7.4.3), encoded by PA14_16700.
- AMP + GTP ⇌ ADP + GDP in the cytosol. guanylate kinase (aMP:gTP), encoded by PA14_16700. *ASB 03/28/14 - tentative subsystem assignment
- ATP + GDP ⇌ ADP + GTP in the cytosol. nucleoside-diphosphate kinase (ATP:GDP) (EC 2.7.4.6), encoded by PA14_14820.
- PRPP + Guanine → PPi + GMP in the cytosol. guanine phosphoribosyltransferase (EC 2.4.2.7, 2.4.2.8, 2.4.2.22), encoded by PA14_61460. *JAB 01/31/14 - swapped reaction direction syntax, functionality same as in SEED/MetaCy
- ATP + Glycine + 5-Phosphoribosylamine → ADP + Phosphate + H+ + GAR in the cytosol. phosphoribosylglycinamide synthase (EC 6.3.4.13), encoded by PA14_64220. *JAB 02/18/14 - PA4855 essential during in vivo infection, auxotrophic on minimal media (so reaction essentiality in LB is not terribly wrong)
- 10-Formyltetrahydrofolate + GAR → H+ + Tetrahydrofolate + N-Formyl-GAR in the cytosol. phosphoribosylglycinamide formyltransferase, irreversible (EC 2.1.2.2), encoded by PA14_52050 or PA14_15890. * JCT gene PA0836 has been deleted from this reaction. The reaction is turned irreversible: The reverse reaction is accounted for by rxn00691
- H2O + ATP + L-Glutamine + N-Formyl-GAR → ADP + Phosphate + L-Glutamate + H+ + 5'-Phosphoribosylformylglycinamidine in the cytosol. phosphoribosylformylglycinamidine synthase (EC 6.3.5.3), encoded by PA14_15740.
- ATP + 5'-Phosphoribosylformylglycinamidine ⇌ ADP + Phosphate + H+ + AIR in the cytosol. phosphoribosylaminoimidazole synthetase (EC 6.3.3.1), encoded by PA14_52040.
- ATP + H2CO3 + AIR ⇌ ADP + Phosphate + H+ + 5'-Phosphoribosyl-4-carboxy-5-aminoimidazole in the cytosol. NCAIR synthetase and NCAIR mutase, encoded by PA14_71600 and PA14_71620. *JAB 01/20/13 - Found during evaluation of CoA synthesis requirements in J2315 mod, added with rxn05256
- H+ + 5'-Phosphoribosyl-4-carboxy-5-aminoimidazole → CO2 + AIR in the cytosol. phosphoribosylaminoimidazole carboxylase (EC 4.1.1.21), encoded by PA14_71600 or PA14_71620.
- H2O + ATP + CO2 + AIR → ADP + Phosphate + 2 H+ + 5'-Phosphoribosyl-4-carboxy-5-aminoimidazole in the cytosol. phosphoribosylaminoimidazole carboxylase (ATP-dependent), encoded by PA14_71600. *ASB 03/28/14 - tentative subsystem assignment
- ATP + L-Aspartate + 5'-Phosphoribosyl-4-carboxy-5-aminoimidazole → ADP + Phosphate + 2 H+ + SAICAR in the cytosol. phosphoribosylaminoimidazolesuccinocarboxamide synthase (EC 6.3.2.6), encoded by PA14_51240.
- ATP + Formate + GAR → ADP + Phosphate + H+ + N-Formyl-GAR in the cytosol. Phosphoribosylglycinamide formyltransferase 2 (EC 2.1.2.-), encoded by PA14_15890. * JCT gene PA0836 has been deleted from this reaction
- H2O + Guanosine 3',5'-bis(diphosphate) → PPi + GDP in the cytosol. Guanosine-3',5'-bis(diphosphate) 3'-pyrophosphohydrolase (EC 3.1.7.2), encoded by PA14_70470.
- H+ + 5-phosphoribosyl-5-carboxyaminoimidazole → 5'-Phosphoribosyl-4-carboxy-5-aminoimidazole in the cytosol. 5-carboxyamino-1-(5-phospho-D-ribosyl)imidazole carboxymutase (EC 5.4.99.18), encoded by PA14_71620. *ASB 03/28/14 - tentative subsystem assignment; JAB 01/28/14 - reaction bounds appeared to be set opposite formula directionality

Genes: PA14_44740, PA14_44710, PA14_44760, PA14_15310, PA14_52050, PA14_15890, PA14_49840, PA14_24730, PA14_49460, PA14_49470, PA14_44770, PA14_01660, PA14_43380, PA14_43370, PA14_43400, PA14_36345, PA14_69610, PA14_22620, PA14_71600, PA14_71620, PA14_01760, PA14_01830, PA14_07700, PA14_52180, PA14_52040, PA14_51240, PA14_44860, PA14_44850, PA14_44500, PA14_39690, PA14_39280, PA14_34050, PA14_30110, PA14_17450, PA14_16700, PA14_15740, PA14_15340, PA14_14820, PA14_12490, PA14_61460, PA14_64200, PA14_64220, PA14_65230, PA14_70440, PA14_70470